Escherichia coli str. K-12 substr. MG1655 (brsynth/rpExtractSink): Intracellular source/sink
Organism: Escherichia coli K-12
7 reactions.
The model file names no subsystems; reactions are grouped by the subsystem or pathway that their identifiers have in BiGG, VMH, KEGG or MetaCyc, so a group may be only a fragment of its pathway.

Boundary reactions, extracellular region, leaves the system: ethanolamine; fumarate; (S)-malate; glycolate; xanthine.

Boundary reactions, extracellular region, both ways: Ca(2+); Na(+).